AGORA2 Porphyromonas gingivalis A7436: Plant polysaccharide degradation
Organism: Porphyromonas gingivalis A7436
3 reactions and 1 gene.
Reactions are grouped by the subsystem they have in other AGORA2 strains.

reaction | equation | compartment | EC | gene rule | PMID
GALS3: a-galactosidase (melibiose) | H2O + Melibiose -> D-Galactose + D-glucose | cytoplasm | 3.2.1.22 | Porphyromonas_gingivalis_A7436__.RAST.CDS.82 | -
STYSGH: a-galactosidase (stachyose) | H2O + Stachyose <-> D-Galactose + Raffinose | cytoplasm | 3.2.1.22 | Porphyromonas_gingivalis_A7436__.RAST.CDS.82 | -
RAFGH: Raffinose galactohydrolase | H2O + Raffinose -> D-Galactose + Sucrose | cytoplasm | 3.2.1.22 | Porphyromonas_gingivalis_A7436__.RAST.CDS.82 | -